Protein processing in endoplasmic reticulum - Bacillus subtilis subsp. subtilis BSP1
KEGG pathway bsl04141
Organism: Bacillus subtilis subsp. subtilis BSP1 (Prokaryotes > Bacteria > Bacilli > Bacillus)
Genes are placed on KEGG's reference pathway by orthology. The organism may not use every step.
Class: Genetic Information Processing > Folding, sorting and degradation

Genes
- A7A1_1960: Chaperone protein HtpG [K04079]
- A7A1_1358: Spore coat protein P [K13993]
- A7A1_2796: Hypothetical protein YocM [K13993]
